One subsystem of Pelethenecus_faecipullorum_corn_gapFilled_adapted (ParkinsonLab/Chicken_microbiome), a genome-scale metabolic model of an organism or community that the file does not name: 38 reactions and 10 genes.

- 2-Phospho-D-glycerate <=> H2O + Phosphoenolpyruvate in the cytosol. 2-phospho-D-glycerate hydro-lyase (phosphoenolpyruvate-forming) (EC 4.2.1.11), encoded by k141_78_40902_39595.
- ADP + H+ + Phosphoenolpyruvate => ATP + Pyruvate in the cytosol. ATP:pyruvate 2-O-phosphotransferase (EC 2.7.1.40), encoded by k141_100_28569_29816 or k141_37_7875_6457.
- H+ + Phosphoenolpyruvate + GDP => Pyruvate + GTP in the cytosol. GTP:pyruvate 2-O-phosphotransferase (EC 2.7.1.40), encoded by k141_100_28569_29816 or k141_37_7875_6457.
- H+ + Phosphoenolpyruvate + CDP => Pyruvate + CTP in the cytosol. CTP:pyruvate 2-O-phosphotransferase (EC 2.7.1.40), encoded by k141_100_28569_29816 or k141_37_7875_6457.
- CTP + D-fructose-6-phosphate => H+ + CDP + D-fructose-1,6-bisphosphate in the cytosol. CTP:D-fructose-6-phosphate 1-phosphotransferase (EC 2.7.1.11), encoded by k141_100_27574_28518.
- D-fructose-1,6-bisphosphate <=> Glycerone-phosphate + Glyceraldehyde3-phosphate in the cytosol. D-fructose-1,6-bisphosphate D-glyceraldehyde-3-phosphate-lyase (glycerone-phosphate-forming) (EC 4.1.2.13, 4.1.2.7), encoded by k141_119_49714_50577.
- Glyceraldehyde3-phosphate <=> Glycerone-phosphate in the cytosol. D-glyceraldehyde-3-phosphate aldose-ketose-isomerase (EC 5.3.1.1), encoded by k141_85_35147_35881.
- Sedoheptulose 1,7-bisphosphate <=> Glycerone-phosphate + D-Erythrose4-phosphate in the cytosol. Sedoheptulose 1,7-bisphosphate D-glyceraldehyde-3-phosphate-lyase (EC 4.1.2.13, 4.1.2.7), encoded by k141_119_49714_50577.
- D-fructose-1-phosphate <=> Glycerone-phosphate + D-Glyceraldehyde in the cytosol. D-Fructose 1-phosphate D-glyceraldehyde-3-phosphate-lyase (EC 4.1.2.13, 4.1.2.7), encoded by k141_119_49714_50577.
- 1,6-di-O-phosphonato-beta-D-fructofuranose <=> Glycerone-phosphate + Glyceraldehyde3-phosphate in the cytosol. beta-D-fructose-1,6-bisphosphate D-glyceraldehyde-3-phosphate-lyase (glycerone-phosphate-forming) (EC 4.1.2.13, 4.1.2.7), encoded by k141_119_49714_50577.
- Phosphate + NAD + Glyceraldehyde3-phosphate <=> H+ + NADH + 1,3-Bisphospho-D-glycerate in the cytosol. D-Glyceraldehyde-3-phosphate:NAD+ oxidoreductase(phosphorylating) (EC 1.2.1.12), encoded by k141_123_76770_75745.
- ATP + 3-Phosphoglycerate <=> ADP + 1,3-Bisphospho-D-glycerate in the cytosol. ATP:3-phospho-D-glycerate 1-phosphotransferase (EC 2.7.2.3), encoded by k141_85_33665_34846.
- CTP + Sedoheptulose7-phosphate => H+ + CDP + Sedoheptulose 1,7-bisphosphate in the cytosol. CTP:Sedoheptulose 7-phosphate 1-phosphotransferase (EC 2.7.1.11), encoded by k141_100_27574_28518.
- CTP + D-Tagatose 6-phosphate => H+ + CDP + D-Tagatose 1,6-biphosphate in the cytosol. CTP:D-Tagatose 6-phosphate 1-phosphotransferase (EC 2.7.1.11), encoded by k141_100_27574_28518.
- CTP + 6-O-phosphonato-beta-D-fructofuranose => H+ + CDP + 1,6-di-O-phosphonato-beta-D-fructofuranose in the cytosol. CTP:D-fructose-6-phosphate 1-phosphotransferase (EC 2.7.1.11), encoded by k141_100_27574_28518.
- H+ + UDP + Phosphoenolpyruvate => UTP + Pyruvate in the cytosol. UTP:pyruvate 2-O-phosphotransferase (EC 2.7.1.40), encoded by k141_100_28569_29816 or k141_37_7875_6457.
- UTP + D-fructose-6-phosphate => H+ + UDP + D-fructose-1,6-bisphosphate in the cytosol. UTP:D-fructose-6-phosphate 1-phosphotransferase (EC 2.7.1.11), encoded by k141_100_27574_28518.
- UTP + Sedoheptulose7-phosphate => H+ + UDP + Sedoheptulose 1,7-bisphosphate in the cytosol. UTP:Sedoheptulose 7-phosphate 1-phosphotransferase (EC 2.7.1.11), encoded by k141_100_27574_28518.
- UTP + D-Tagatose 6-phosphate => H+ + UDP + D-Tagatose 1,6-biphosphate in the cytosol. UTP:D-Tagatose 6-phosphate 1-phosphotransferase (EC 2.7.1.11), encoded by k141_100_27574_28518.
- UTP + 6-O-phosphonato-beta-D-fructofuranose => H+ + UDP + 1,6-di-O-phosphonato-beta-D-fructofuranose in the cytosol. UTP:D-fructose-6-phosphate 1-phosphotransferase (EC 2.7.1.11), encoded by k141_100_27574_28518.
- H+ + Phosphoenolpyruvate + IDP => Pyruvate + ITP in the cytosol. ITP:pyruvate 2-O-phosphotransferase (EC 2.7.1.40), encoded by k141_100_28569_29816 or k141_37_7875_6457.
- ITP + D-fructose-6-phosphate => H+ + IDP + D-fructose-1,6-bisphosphate in the cytosol. ITP:D-fructose-6-phosphate 1-phosphotransferase (EC 2.7.1.11), encoded by k141_100_27574_28518.
- ITP + Sedoheptulose7-phosphate => H+ + IDP + Sedoheptulose 1,7-bisphosphate in the cytosol. ITP:Sedoheptulose 7-phosphate 1-phosphotransferase (EC 2.7.1.11), encoded by k141_100_27574_28518.
- ITP + D-Tagatose 6-phosphate => H+ + IDP + D-Tagatose 1,6-biphosphate in the cytosol. ITP:D-Tagatose 6-phosphate 1-phosphotransferase (EC 2.7.1.11), encoded by k141_100_27574_28518.
- ITP + 6-O-phosphonato-beta-D-fructofuranose => H+ + IDP + 1,6-di-O-phosphonato-beta-D-fructofuranose in the cytosol. ITP:D-fructose-6-phosphate 1-phosphotransferase (EC 2.7.1.11), encoded by k141_100_27574_28518.
- H+ + Phosphoenolpyruvate + dADP => Pyruvate + dATP in the cytosol. dATP:pyruvate 2-O-phosphotransferase (EC 2.7.1.40), encoded by k141_100_28569_29816 or k141_37_7875_6457.
- H+ + Phosphoenolpyruvate + dGDP => Pyruvate + dGTP in the cytosol. dGTP:pyruvate 2-O-phosphotransferase (EC 2.7.1.40), encoded by k141_100_28569_29816 or k141_37_7875_6457.
- H+ + Phosphoenolpyruvate + NDP => Pyruvate + NTP in the cytosol. NTP:pyruvate O2-phosphotransferase (EC 2.7.1.40), encoded by k141_100_28569_29816 or k141_37_7875_6457.
- D-glucose-6-phosphate <=> D-fructose-6-phosphate in the cytosol. D-glucose-6-phosphate aldose-ketose-isomerase (EC 5.3.1.9), encoded by k141_65_10358_11641.
- ATP + D-fructose-6-phosphate => ADP + H+ + D-fructose-1,6-bisphosphate in the cytosol. ATP:D-fructose-6-phosphate 1-phosphotransferase (EC 2.7.1.11), encoded by k141_100_27574_28518.
- beta-D-Glucose 6-phosphate <=> D-fructose-6-phosphate in the cytosol. beta-D-Glucose 6-phosphate ketol-isomerase (EC 5.3.1.9), encoded by k141_65_10358_11641.
- 2-Phospho-D-glycerate <=> 3-Phosphoglycerate in the cytosol. 2-Phospho-D-glycerate 2,3-phosphomutase (EC 5.4.2.12), encoded by k141_78_43460_41937.
- ATP + Sedoheptulose7-phosphate => ADP + H+ + Sedoheptulose 1,7-bisphosphate in the cytosol. ATP:Sedoheptulose 7-phosphate 1-phosphotransferase (EC 2.7.1.11), encoded by k141_100_27574_28518.
- D-glucose-6-phosphate <=> beta-D-Glucose 6-phosphate in the cytosol. alpha-D-Glucose 6-phosphate ketol-isomerase (EC 5.3.1.9), encoded by k141_65_10358_11641.
- ATP + D-Tagatose 6-phosphate => ADP + H+ + D-Tagatose 1,6-biphosphate in the cytosol. ATP:D-tagatose-6-phosphate 1-phosphotransferase (EC 2.7.1.11), encoded by k141_100_27574_28518.
- 3-Phospho-D-erythronate <=> H2O + Phosphoenol-4-deoxy-3-tetrulosonate in the cytosol. 3-Phospho-D-erythronate hydro-lyase (EC 4.2.1.11), encoded by k141_78_40902_39595.
- 6-O-phosphonato-alpha-D-glucopyranose <=> 6-O-phosphonato-beta-D-fructofuranose in the cytosol. alpha-D-Glucose 6-phosphate ketol-isomerase (EC 5.3.1.9), encoded by k141_65_10358_11641.
- ATP + 6-O-phosphonato-beta-D-fructofuranose => ADP + H+ + 1,6-di-O-phosphonato-beta-D-fructofuranose in the cytosol. ATP:D-fructose-6-phosphate 1-phosphotransferase (EC 2.7.1.11), encoded by k141_100_27574_28518.

Subsystem: glycolysis I (from glucose 6-phosphate)